One subsystem of 1598.864 (emmamglass/ProbioticsAndWomensHealth), a genome-scale metabolic model of Limosilactobacillus reuteri: 8 reactions and 11 genes.
The model file names no subsystems; reactions are grouped by the subsystem or pathway that their identifiers have in BiGG, VMH, KEGG or MetaCyc, so a group may be only a fragment of its pathway.
The model names genes by KEGG entries, such as spoa:EQM13_09025. These are probably homologs, not this organism's own genes.

- phosphoserine + H2O → Phosphate + L-Serine in the cytosol. L-O-Phosphoserine phosphohydrolase (EC 3.1.3.3), encoded by spoa:EQM13_09025 or obj:EIO64_02585.
- L-Serine → NH3 + Pyruvate in the cytosol. L-Serine Ammonia-Lyase (EC 4.2.1.13, 4.3.1.17, 4.3.1.19), encoded by lre:Lreu_1073 or lre:Lreu_1074.
- L-Serine + Tetrahydrofolate ⇌ H2O + Glycine + 5-10-Methylenetetrahydrofolate in the cytosol. 5,10-Methylenetetrahydrofolate:glycine hydroxymethyltransferase (EC 2.1.2.1), encoded by lre:Lreu_0455.
- Dihydrolipolprotein + NAD ⇌ Lipoylprotein + NADH + H+ in the cytosol. dihydrolipoylprotein:NAD+ oxidoreductase (EC 1.8.1.4), encoded by lre:Lreu_0634.
- Creatine + H2O → Urea + Sarcosine in the cytosol. Creatine amidinohydrolase (EC 3.5.3.3), encoded by mamo:A6B35_32655.
- ATP + L-Aspartate ⇌ ADP + 4-Phospho-L-aspartate in the cytosol. Aspartate Kinase (EC 2.7.2.4), encoded by lre:Lreu_0611.
- 4-Phospho-L-aspartate + NADPH + H+ ⇌ L-Aspartate4-semialdehyde + NADP + Phosphate in the cytosol. Aspartate-Semialdehyde Dehydrogenase (EC 1.2.1.11), encoded by kci:CKCE_0405 or lre:Lreu_0618.
- Ectoine + H2O ⇌ (2S)-2-acetamido-4-aminobutanoate in the cytosol. R09800 (EC 3.5.4.44), encoded by ocn:CUC15_04445.

Genes: kci:CKCE_0405, lre:Lreu_0618, spoa:EQM13_09025, obj:EIO64_02585, lre:Lreu_0634, mamo:A6B35_32655, lre:Lreu_1073, lre:Lreu_1074, lre:Lreu_0455, lre:Lreu_0611, ocn:CUC15_04445

Subsystem: Glycine, serine and threonine metabolism